# Metabolic pathways - Flavobacterium indicum (part 1 of 5)
KEGG pathway fin01100
Organism: Flavobacterium indicum (Prokaryotes > Bacteria > Bacteroidota > Flavobacterium)
The steps and any description are KEGG's general ones. This genome's genes are matched to them by orthology.
Class: Pathway map

[Fatty acid biosynthesis, elongation (module M00083, complete in this genome)]
(1) Acetyl-[acyl-carrier protein] + Malonyl-[acyl-carrier protein] <=> Acetoacetyl-[acp]. Acetyl-[acyl-carrier protein] + Malonyl-[acyl-carrier protein] <=> Acetoacetyl-[acp] + CO2 + Acyl-carrier protein (R04355, EC 2.3.1.179, 2.3.1.41). Catalysed by 3-oxoacyl-[acyl-carrier-protein] synthase I: fabB (KQS_01230); 3-oxoacyl-[acyl-carrier-protein] synthase II: fabF (KQS_13520).
(2) Acetoacetyl-[acp] <=> (3R)-3-Hydroxybutanoyl-[acyl-carrier protein]. (3R)-3-Hydroxybutanoyl-[acyl-carrier protein] + NADP+ <=> Acetoacetyl-[acp] + NADPH + H+ (R04533, EC 1.1.1.100). Catalysed by 3-oxoacyl-[acyl-carrier protein] reductase: KQS_01225, KQS_07010.
(3) (3R)-3-Hydroxybutanoyl-[acyl-carrier protein] <=> But-2-enoyl-[acyl-carrier protein]. (3R)-3-Hydroxybutanoyl-[acyl-carrier protein] <=> But-2-enoyl-[acyl-carrier protein] + H2O (R04428, EC 4.2.1.59). Catalysed by 3-hydroxyacyl-[acyl-carrier-protein] dehydratase: KQS_01240; UDP-3-O-[3-hydroxymyristoyl] N-acetylglucosamine deacetylase / 3-hydroxyacyl-[acyl-carrier-protein] dehydratase: lpxC_fabZ (KQS_07050).
(4) But-2-enoyl-[acyl-carrier protein] <=> Butyryl-[acp]. Butyryl-[acp] + NAD+ <=> But-2-enoyl-[acyl-carrier protein] + NADH + H+ (R04429, EC 1.3.1.9). Catalysed by enoyl-[acyl-carrier protein] reductase / trans-2-enoyl-CoA reductase (NAD+): KQS_09375; enoyl-[acyl-carrier protein] reductase II: KQS_06545.
(5) Butyryl-[acp] + Malonyl-[acyl-carrier protein] <=> 3-Oxohexanoyl-[acp]. Butyryl-[acp] + Malonyl-[acyl-carrier protein] <=> 3-Oxohexanoyl-[acp] + CO2 + Acyl-carrier protein (R04952, EC 2.3.1.179, 2.3.1.41). Catalysed by 3-oxoacyl-[acyl-carrier-protein] synthase I: fabB; 3-oxoacyl-[acyl-carrier-protein] synthase II: fabF.
(6) 3-Oxohexanoyl-[acp] <=> (3R)-3-Hydroxyhexanoyl-[acyl-carrier protein]. (3R)-3-Hydroxyhexanoyl-[acyl-carrier protein] + NADP+ <=> 3-Oxohexanoyl-[acp] + NADPH + H+ (R04953, EC 1.1.1.100). Catalysed by 3-oxoacyl-[acyl-carrier protein] reductase: KQS_01225, KQS_07010.
(7) (3R)-3-Hydroxyhexanoyl-[acyl-carrier protein] <=> trans-Hex-2-enoyl-[acp]. (3R)-3-Hydroxyhexanoyl-[acyl-carrier protein] <=> trans-Hex-2-enoyl-[acp] + H2O (R04954, EC 4.2.1.59). Catalysed by 3-hydroxyacyl-[acyl-carrier-protein] dehydratase: KQS_01240; UDP-3-O-[3-hydroxymyristoyl] N-acetylglucosamine deacetylase / 3-hydroxyacyl-[acyl-carrier-protein] dehydratase: lpxC_fabZ.
(8) trans-Hex-2-enoyl-[acp] <=> Hexanoyl-[acp]. Hexanoyl-[acp] + NAD+ <=> trans-Hex-2-enoyl-[acp] + NADH + H+ (R04955, EC 1.3.1.9). Catalysed by enoyl-[acyl-carrier protein] reductase / trans-2-enoyl-CoA reductase (NAD+): KQS_09375; enoyl-[acyl-carrier protein] reductase II: KQS_06545.
(9) Hexanoyl-[acp] + Malonyl-[acyl-carrier protein] <=> 3-Oxooctanoyl-[acp]. Hexanoyl-[acp] + Malonyl-[acyl-carrier protein] <=> 3-Oxooctanoyl-[acp] + CO2 + Acyl-carrier protein (R04957, EC 2.3.1.179, 2.3.1.41). Catalysed by 3-oxoacyl-[acyl-carrier-protein] synthase I: fabB; 3-oxoacyl-[acyl-carrier-protein] synthase II: fabF.
(10) 3-Oxooctanoyl-[acp] <=> (3R)-3-Hydroxyoctanoyl-[acyl-carrier protein]. (3R)-3-Hydroxyoctanoyl-[acyl-carrier protein] + NADP+ <=> 3-Oxooctanoyl-[acp] + NADPH + H+ (R04536, EC 1.1.1.100). Catalysed by 3-oxoacyl-[acyl-carrier protein] reductase: KQS_01225, KQS_07010.
(11) (3R)-3-Hydroxyoctanoyl-[acyl-carrier protein] <=> trans-Oct-2-enoyl-[acp]. (3R)-3-Hydroxyoctanoyl-[acyl-carrier protein] <=> trans-Oct-2-enoyl-[acp] + H2O (R04537, EC 4.2.1.59). Catalysed by 3-hydroxyacyl-[acyl-carrier-protein] dehydratase: KQS_01240; UDP-3-O-[3-hydroxymyristoyl] N-acetylglucosamine deacetylase / 3-hydroxyacyl-[acyl-carrier-protein] dehydratase: lpxC_fabZ.
(12) trans-Oct-2-enoyl-[acp] <=> Octanoyl-[acp]. Octanoyl-[acp] + NAD+ <=> trans-Oct-2-enoyl-[acp] + NADH + H+ (R04958, EC 1.3.1.9). Catalysed by enoyl-[acyl-carrier protein] reductase / trans-2-enoyl-CoA reductase (NAD+): KQS_09375; enoyl-[acyl-carrier protein] reductase II: KQS_06545.
(13) Octanoyl-[acp] + Malonyl-[acyl-carrier protein] <=> 3-Oxodecanoyl-[acp]. Octanoyl-[acp] + Malonyl-[acyl-carrier protein] <=> 3-Oxodecanoyl-[acp] + CO2 + Acyl-carrier protein (R04960, EC 2.3.1.179, 2.3.1.41). Catalysed by 3-oxoacyl-[acyl-carrier-protein] synthase I: fabB; 3-oxoacyl-[acyl-carrier-protein] synthase II: fabF.
(14) 3-Oxodecanoyl-[acp] <=> (3R)-3-Hydroxydecanoyl-[acyl-carrier protein]. (3R)-3-Hydroxydecanoyl-[acyl-carrier protein] + NADP+ <=> 3-Oxodecanoyl-[acp] + NADPH (R04534, EC 1.1.1.100). Catalysed by 3-oxoacyl-[acyl-carrier protein] reductase: KQS_01225, KQS_07010.
(15) (3R)-3-Hydroxydecanoyl-[acyl-carrier protein] <=> trans-Dec-2-enoyl-[acp]. (3R)-3-Hydroxydecanoyl-[acyl-carrier protein] <=> trans-Dec-2-enoyl-[acp] + H2O (R04535, EC 4.2.1.59). Catalysed by 3-hydroxyacyl-[acyl-carrier-protein] dehydratase: KQS_01240; UDP-3-O-[3-hydroxymyristoyl] N-acetylglucosamine deacetylase / 3-hydroxyacyl-[acyl-carrier-protein] dehydratase: lpxC_fabZ.
(16) trans-Dec-2-enoyl-[acp] <=> Decanoyl-[acp]. Decanoyl-[acp] + NAD+ <=> trans-Dec-2-enoyl-[acp] + NADH + H+ (R04961, EC 1.3.1.9). Catalysed by enoyl-[acyl-carrier protein] reductase / trans-2-enoyl-CoA reductase (NAD+): KQS_09375; enoyl-[acyl-carrier protein] reductase II: KQS_06545.
(17) Decanoyl-[acp] + Malonyl-[acyl-carrier protein] <=> 3-Oxododecanoyl-[acp]. Decanoyl-[acp] + Malonyl-[acyl-carrier protein] <=> 3-Oxododecanoyl-[acp] + CO2 + Acyl-carrier protein (R04963, EC 2.3.1.179, 2.3.1.41). Catalysed by 3-oxoacyl-[acyl-carrier-protein] synthase I: fabB; 3-oxoacyl-[acyl-carrier-protein] synthase II: fabF.
(18) 3-Oxododecanoyl-[acp] <=> (3R)-3-Hydroxydodecanoyl-[acyl-carrier protein]. (3R)-3-Hydroxydodecanoyl-[acyl-carrier protein] + NADP+ <=> 3-Oxododecanoyl-[acp] + NADPH + H+ (R04964, EC 1.1.1.100). Catalysed by 3-oxoacyl-[acyl-carrier protein] reductase: KQS_01225, KQS_07010.
(19) (3R)-3-Hydroxydodecanoyl-[acyl-carrier protein] <=> trans-Dodec-2-enoyl-[acp]. (3R)-3-Hydroxydodecanoyl-[acyl-carrier protein] <=> trans-Dodec-2-enoyl-[acp] + H2O (R04965, EC 4.2.1.59). Catalysed by 3-hydroxyacyl-[acyl-carrier-protein] dehydratase: KQS_01240; UDP-3-O-[3-hydroxymyristoyl] N-acetylglucosamine deacetylase / 3-hydroxyacyl-[acyl-carrier-protein] dehydratase: lpxC_fabZ.
(20) trans-Dodec-2-enoyl-[acp] <=> Dodecanoyl-[acyl-carrier protein]. Dodecanoyl-[acyl-carrier protein] + NAD+ <=> trans-Dodec-2-enoyl-[acp] + NADH + H+ (R04724, EC 1.3.1.9). Catalysed by enoyl-[acyl-carrier protein] reductase / trans-2-enoyl-CoA reductase (NAD+): KQS_09375; enoyl-[acyl-carrier protein] reductase II: KQS_06545.
(21) Dodecanoyl-[acyl-carrier protein] + Malonyl-[acyl-carrier protein] <=> 3-Oxotetradecanoyl-[acp]. Dodecanoyl-[acyl-carrier protein] + Malonyl-[acyl-carrier protein] <=> 3-Oxotetradecanoyl-[acp] + CO2 + Acyl-carrier protein (R04726, EC 2.3.1.179, 2.3.1.41). Catalysed by 3-oxoacyl-[acyl-carrier-protein] synthase I: fabB; 3-oxoacyl-[acyl-carrier-protein] synthase II: fabF.
(22) 3-Oxotetradecanoyl-[acp] <=> (3R)-3-Hydroxytetradecanoyl-[acyl-carrier protein]. (3R)-3-Hydroxytetradecanoyl-[acyl-carrier protein] + NADP+ <=> 3-Oxotetradecanoyl-[acp] + NADPH + H+ (R04566, EC 1.1.1.100). Catalysed by 3-oxoacyl-[acyl-carrier protein] reductase: KQS_01225, KQS_07010.
(23) (3R)-3-Hydroxytetradecanoyl-[acyl-carrier protein] <=> trans-Tetradec-2-enoyl-[acp]. (3R)-3-Hydroxytetradecanoyl-[acyl-carrier protein] <=> trans-Tetradec-2-enoyl-[acp] + H2O (R04568, EC 4.2.1.59). Catalysed by 3-hydroxyacyl-[acyl-carrier-protein] dehydratase: KQS_01240; UDP-3-O-[3-hydroxymyristoyl] N-acetylglucosamine deacetylase / 3-hydroxyacyl-[acyl-carrier-protein] dehydratase: lpxC_fabZ.
(24) trans-Tetradec-2-enoyl-[acp] <=> Tetradecanoyl-[acp]. Tetradecanoyl-[acp] + NAD+ <=> trans-Tetradec-2-enoyl-[acp] + NADH + H+ (R04966, EC 1.3.1.9). Catalysed by enoyl-[acyl-carrier protein] reductase / trans-2-enoyl-CoA reductase (NAD+): KQS_09375; enoyl-[acyl-carrier protein] reductase II: KQS_06545.
(25) Tetradecanoyl-[acp] + Malonyl-[acyl-carrier protein] <=> 3-Oxohexadecanoyl-[acp]. Tetradecanoyl-[acp] + Malonyl-[acyl-carrier protein] <=> 3-Oxohexadecanoyl-[acp] + CO2 + Acyl-carrier protein (R04968, EC 2.3.1.179, 2.3.1.41). Catalysed by 3-oxoacyl-[acyl-carrier-protein] synthase I: fabB; 3-oxoacyl-[acyl-carrier-protein] synthase II: fabF.
(26) 3-Oxohexadecanoyl-[acp] <=> (3R)-3-Hydroxypalmitoyl-[acyl-carrier protein]. (3R)-3-Hydroxypalmitoyl-[acyl-carrier protein] + NADP+ <=> 3-Oxohexadecanoyl-[acp] + NADPH + H+ (R04543, EC 1.1.1.100). Catalysed by 3-oxoacyl-[acyl-carrier protein] reductase: KQS_01225, KQS_07010.
(27) (3R)-3-Hydroxypalmitoyl-[acyl-carrier protein] <=> trans-Hexadec-2-enoyl-[acp]. (3R)-3-Hydroxypalmitoyl-[acyl-carrier protein] <=> trans-Hexadec-2-enoyl-[acp] + H2O (R04544, EC 4.2.1.59). Catalysed by 3-hydroxyacyl-[acyl-carrier-protein] dehydratase: KQS_01240; UDP-3-O-[3-hydroxymyristoyl] N-acetylglucosamine deacetylase / 3-hydroxyacyl-[acyl-carrier-protein] dehydratase: lpxC_fabZ.
(28) trans-Hexadec-2-enoyl-[acp] <=> Hexadecanoyl-[acp]. Hexadecanoyl-[acp] + NAD+ <=> trans-Hexadec-2-enoyl-[acp] + NADH + H+ (R04969, EC 1.3.1.9). Catalysed by enoyl-[acyl-carrier protein] reductase / trans-2-enoyl-CoA reductase (NAD+): KQS_09375; enoyl-[acyl-carrier protein] reductase II: KQS_06545.

[Citrate cycle (TCA cycle, Krebs cycle) (module M00009, complete in this genome)]
(1) Acetyl-CoA + Oxaloacetate <=> Citrate. Citrate + CoA <=> Acetyl-CoA + H2O + Oxaloacetate (R00351, EC 2.3.3.1). Catalysed by citrate synthase: gltA (KQS_02960).
(2) Citrate <=> Isocitrate. Citrate <=> cis-Aconitate + H2O (R01325, EC 4.2.1.3). Catalysed by aconitate hydratase: acnA (KQS_10245); aconitate hydratase 2 / 2-methylisocitrate dehydratase: KQS_10250. Then: Isocitrate <=> cis-Aconitate + H2O (R01900, EC 4.2.1.3). Catalysed by aconitate hydratase: acnA; aconitate hydratase 2 / 2-methylisocitrate dehydratase: KQS_10250. Alternatively: Citrate <=> Isocitrate (R01324, EC 4.2.1.3). Catalysed by aconitate hydratase: acnA; aconitate hydratase 2 / 2-methylisocitrate dehydratase: KQS_10250.
(3) Isocitrate <=> 2-Oxoglutarate. Isocitrate + NADP+ <=> Oxalosuccinate + NADPH + H+ (R01899, EC 1.1.1.42). Catalysed by isocitrate dehydrogenase: icd2 (KQS_04390), icd1 (KQS_07990). Then: Oxalosuccinate <=> 2-Oxoglutarate + CO2 (R00268, EC 1.1.1.42). Catalysed by isocitrate dehydrogenase: icd2, icd1. Alternatively: Isocitrate + NADP+ <=> 2-Oxoglutarate + CO2 + NADPH + H+ (R00267, EC 1.1.1.42). Catalysed by isocitrate dehydrogenase: icd2, icd1.
(4) 2-Oxoglutarate + Enzyme N6-(lipoyl)lysine => [Dihydrolipoyllysine-residue succinyltransferase] S-succinyldihydrolipoyllysine. 2-Oxoglutarate + Thiamin diphosphate <=> 3-Carboxy-1-hydroxypropyl-ThPP + CO2 (R00621, EC 1.2.4.2). Catalysed by 2-oxoglutarate dehydrogenase E1 component: sucA (KQS_01150). Then: 3-Carboxy-1-hydroxypropyl-ThPP + Enzyme N6-(lipoyl)lysine <=> [Dihydrolipoyllysine-residue succinyltransferase] S-succinyldihydrolipoyllysine + Thiamin diphosphate (R03316, EC 1.2.4.2). Catalysed by 2-oxoglutarate dehydrogenase E1 component: sucA. Alternatively: 2-Oxoglutarate + Enzyme N6-(lipoyl)lysine <=> [Dihydrolipoyllysine-residue succinyltransferase] S-succinyldihydrolipoyllysine + CO2 (R01700, EC 1.2.4.2). Catalysed by 2-oxoglutarate dehydrogenase E1 component: sucA.
(5) [Dihydrolipoyllysine-residue succinyltransferase] S-succinyldihydrolipoyllysine => Succinyl-CoA + Enzyme N6-(dihydrolipoyl)lysine. Succinyl-CoA + Enzyme N6-(dihydrolipoyl)lysine <=> CoA + [Dihydrolipoyllysine-residue succinyltransferase] S-succinyldihydrolipoyllysine (R02570, EC 2.3.1.61). Catalysed by 2-oxoglutarate dehydrogenase E2 component (dihydrolipoamide succinyltransferase): sucB (KQS_01145), bfmBB (KQS_10180).
(6) Enzyme N6-(dihydrolipoyl)lysine <=> Enzyme N6-(lipoyl)lysine. Enzyme N6-(dihydrolipoyl)lysine + NAD+ <=> Enzyme N6-(lipoyl)lysine + NADH + H+ (R07618, EC 1.8.1.4). Catalysed by dihydrolipoyl dehydrogenase: lpdA1 (KQS_04140), lpdA2 (KQS_07390).
(7) Succinyl-CoA <=> Succinate. ATP + Succinate + CoA <=> ADP + Orthophosphate + Succinyl-CoA (R00405, EC 6.2.1.5). Catalysed by succinyl-CoA synthetase alpha subunit: sucD (KQS_07025); succinyl-CoA synthetase beta subunit: sucC (KQS_05630).
(8) Succinate <=> Fumarate. Quinone + Succinate <=> Hydroquinone + Fumarate (R02164, EC 1.3.5.1). Catalysed by succinate dehydrogenase flavoprotein subunit: sdhA (KQS_13410); succinate dehydrogenase iron-sulfur subunit: sdhB (KQS_13405); succinate dehydrogenase cytochrome b subunit: sdhC (KQS_13415).
(9) Fumarate <=> (S)-Malate. (S)-Malate <=> Fumarate + H2O (R01082, EC 4.2.1.2). Catalysed by fumarate hydratase, class I: fumA (KQS_13655).
(10) (S)-Malate <=> Oxaloacetate. (S)-Malate + NAD+ <=> Oxaloacetate + NADH + H+ (R00342, EC 1.1.1.37). Catalysed by malate dehydrogenase: mdh (KQS_07850). Alternatively: (S)-Malate + Quinone <=> Oxaloacetate + Hydroquinone (R00361, EC 1.1.5.4). Catalysed by malate dehydrogenase (quinone): mqo (KQS_08775).

[De novo purine biosynthesis, PRPP + glutamine => IMP (module M00048, complete in this genome)]
(1) 5-Phospho-alpha-D-ribose 1-diphosphate + L-Glutamine <=> 5-Phosphoribosylamine. 5-Phosphoribosylamine + Diphosphate + L-Glutamate <=> L-Glutamine + 5-Phospho-alpha-D-ribose 1-diphosphate + H2O (R01072, EC 2.4.2.14). Catalysed by amidophosphoribosyltransferase: purF (KQS_13485).
(2) 5-Phosphoribosylamine <=> 5'-Phosphoribosylglycinamide. ATP + 5-Phosphoribosylamine + Glycine <=> ADP + Orthophosphate + 5'-Phosphoribosylglycinamide (R04144, EC 6.3.4.13). Catalysed by phosphoribosylamine---glycine ligase: purD (KQS_13800).
(3) 5'-Phosphoribosylglycinamide <=> 5'-Phosphoribosyl-N-formylglycinamide. 10-Formyltetrahydrofolate + 5'-Phosphoribosylglycinamide <=> Tetrahydrofolate + 5'-Phosphoribosyl-N-formylglycinamide (R04325, EC 2.1.2.2). Catalysed by phosphoribosylglycinamide formyltransferase 1: purN (KQS_13510). Alternatively: Formate + ATP + 5'-Phosphoribosylglycinamide <=> ADP + Orthophosphate + 5'-Phosphoribosyl-N-formylglycinamide (R06974, EC 6.3.1.21). Catalysed by phosphoribosylglycinamide formyltransferase 2: purT (KQS_11885).
(4) 5'-Phosphoribosyl-N-formylglycinamide <=> 2-(Formamido)-N1-(5'-phosphoribosyl)acetamidine. ATP + 5'-Phosphoribosyl-N-formylglycinamide + L-Glutamine + H2O <=> ADP + Orthophosphate + 2-(Formamido)-N1-(5'-phosphoribosyl)acetamidine + L-Glutamate (R04463, EC 6.3.5.3). Catalysed by phosphoribosylformylglycinamidine synthase: purL (KQS_09895).
(5) 2-(Formamido)-N1-(5'-phosphoribosyl)acetamidine <=> Aminoimidazole ribotide. ATP + 2-(Formamido)-N1-(5'-phosphoribosyl)acetamidine <=> ADP + Orthophosphate + Aminoimidazole ribotide (R04208, EC 6.3.3.1). Catalysed by phosphoribosylformylglycinamidine cyclo-ligase: purM (KQS_06490).
(6) Aminoimidazole ribotide <=> 5-Carboxyamino-1-(5-phospho-D-ribosyl)imidazole. ATP + Aminoimidazole ribotide + HCO3- <=> ADP + Orthophosphate + 5-Carboxyamino-1-(5-phospho-D-ribosyl)imidazole (R07404, EC 6.3.4.18). Catalysed by 5-(carboxyamino)imidazole ribonucleotide synthase: purK (KQS_02680).
(7) 5-Carboxyamino-1-(5-phospho-D-ribosyl)imidazole <=> 1-(5-Phospho-D-ribosyl)-5-amino-4-imidazolecarboxylate (R07405, EC 5.4.99.18). Catalysed by 5-(carboxyamino)imidazole ribonucleotide mutase: purE (KQS_02670).
(8) 1-(5-Phospho-D-ribosyl)-5-amino-4-imidazolecarboxylate <=> 1-(5'-Phosphoribosyl)-5-amino-4-(N-succinocarboxamide)-imidazole. ATP + 1-(5-Phospho-D-ribosyl)-5-amino-4-imidazolecarboxylate + L-Aspartate <=> ADP + Orthophosphate + 1-(5'-Phosphoribosyl)-5-amino-4-(N-succinocarboxamide)-imidazole (R04591, EC 6.3.2.6). Catalysed by phosphoribosylaminoimidazole-succinocarboxamide synthase: purC (KQS_08835).
(9) 1-(5'-Phosphoribosyl)-5-amino-4-(N-succinocarboxamide)-imidazole <=> 1-(5'-Phosphoribosyl)-5-amino-4-imidazolecarboxamide. 1-(5'-Phosphoribosyl)-5-amino-4-(N-succinocarboxamide)-imidazole <=> Fumarate + 1-(5'-Phosphoribosyl)-5-amino-4-imidazolecarboxamide (R04559, EC 4.3.2.2). Catalysed by adenylosuccinate lyase: purB (KQS_03775).
(10) 1-(5'-Phosphoribosyl)-5-amino-4-imidazolecarboxamide <=> 1-(5'-Phosphoribosyl)-5-formamido-4-imidazolecarboxamide. 10-Formyltetrahydrofolate + 1-(5'-Phosphoribosyl)-5-amino-4-imidazolecarboxamide <=> Tetrahydrofolate + 1-(5'-Phosphoribosyl)-5-formamido-4-imidazolecarboxamide (R04560, EC 2.1.2.3). Catalysed by phosphoribosylaminoimidazolecarboxamide formyltransferase / IMP cyclohydrolase: purH (KQS_02250).
(11) 1-(5'-Phosphoribosyl)-5-formamido-4-imidazolecarboxamide <=> IMP. IMP + H2O <=> 1-(5'-Phosphoribosyl)-5-formamido-4-imidazolecarboxamide (R01127, EC 3.5.4.10). Catalysed by phosphoribosylaminoimidazolecarboxamide formyltransferase / IMP cyclohydrolase: purH.

[Valine/isoleucine biosynthesis, pyruvate => valine / 2-oxobutanoate => isoleucine (module M00019, complete in this genome)]
(1) Pyruvate <=> (S)-2-Acetolactate. (S)-2-Acetolactate + CO2 <=> 2 Pyruvate (R00226, EC 2.2.1.6). Catalysed by acetolactate synthase I/II/III large subunit: ilvB (KQS_05835); acetolactate synthase I/III small subunit: ilvH (KQS_05840).
(2) (S)-2-Acetolactate <=> 3-Hydroxy-3-methyl-2-oxobutanoic acid (R05071, EC 1.1.1.86). Catalysed by ketol-acid reductoisomerase: ilvC (KQS_05845).
(3) 3-Hydroxy-3-methyl-2-oxobutanoic acid => (R)-2,3-Dihydroxy-3-methylbutanoate. (R)-2,3-Dihydroxy-3-methylbutanoate + NADP+ <=> 3-Hydroxy-3-methyl-2-oxobutanoic acid + NADPH + H+ (R04440, EC 1.1.1.86). Catalysed by ketol-acid reductoisomerase: ilvC.
Alternative to steps 2-3: (S)-2-Acetolactate => (R)-2,3-Dihydroxy-3-methylbutanoate. (R)-2,3-Dihydroxy-3-methylbutanoate + NADP+ <=> (S)-2-Acetolactate + NADPH + H+ (R04439, EC 1.1.1.86). Catalysed by ketol-acid reductoisomerase: ilvC.
(4) (R)-2,3-Dihydroxy-3-methylbutanoate <=> 3-Methyl-2-oxobutanoic acid. (R)-2,3-Dihydroxy-3-methylbutanoate <=> 3-Methyl-2-oxobutanoic acid + H2O (R04441, EC 4.2.1.9). Catalysed by dihydroxy-acid dehydratase: ilvD (KQS_05830).
(5) 3-Methyl-2-oxobutanoic acid <=> L-Valine. L-Valine + 2-Oxoglutarate <=> 3-Methyl-2-oxobutanoic acid + L-Glutamate (R01214, EC 2.6.1.42). Catalysed by branched-chain amino acid aminotransferase: ilvE (KQS_05825), KQS_06180.
(6) New starting compound: 2-Oxobutanoate <=> (S)-2-Aceto-2-hydroxybutanoate. Pyruvate + 2-Oxobutanoate <=> (S)-2-Aceto-2-hydroxybutanoate + CO2 (R08648, EC 2.2.1.6). Catalysed by acetolactate synthase I/II/III large subunit: ilvB; acetolactate synthase I/III small subunit: ilvH.
(7) (S)-2-Aceto-2-hydroxybutanoate <=> (R)-3-Hydroxy-3-methyl-2-oxopentanoate (R05069, EC 1.1.1.86). Catalysed by ketol-acid reductoisomerase: ilvC.
(8) (R)-3-Hydroxy-3-methyl-2-oxopentanoate => (R)-2,3-Dihydroxy-3-methylpentanoate. (R)-2,3-Dihydroxy-3-methylpentanoate + NADP+ <=> (R)-3-Hydroxy-3-methyl-2-oxopentanoate + NADPH + H+ (R05068, EC 1.1.1.86). Catalysed by ketol-acid reductoisomerase: ilvC.
(9) (R)-2,3-Dihydroxy-3-methylpentanoate <=> (S)-3-Methyl-2-oxopentanoic acid. (R)-2,3-Dihydroxy-3-methylpentanoate <=> (S)-3-Methyl-2-oxopentanoic acid + H2O (R05070, EC 4.2.1.9). Catalysed by dihydroxy-acid dehydratase: ilvD.
(10) (S)-3-Methyl-2-oxopentanoic acid <=> L-Isoleucine. L-Isoleucine + 2-Oxoglutarate <=> (S)-3-Methyl-2-oxopentanoic acid + L-Glutamate (R02199, EC 2.6.1.42). Catalysed by branched-chain amino acid aminotransferase: ilvE, KQS_06180.

[Heme biosynthesis, plants and bacteria, glutamate => heme (module M00121, complete in this genome)]
(1) L-Glutamate <=> L-Glutamyl-tRNA(Glu). tRNA(Glu) + L-Glutamate + ATP <=> L-Glutamyl-tRNA(Glu) + Diphosphate + AMP (R05578, EC 6.1.1.17). Catalysed by glutamyl-tRNA synthetase: gltX (KQS_00045).
(2) L-Glutamyl-tRNA(Glu) <=> (S)-4-Amino-5-oxopentanoate. L-Glutamyl-tRNA(Glu) + NADPH + H+ <=> (S)-4-Amino-5-oxopentanoate + tRNA(Glu) + NADP+ (R04109, EC 1.2.1.70). Catalysed by glutamyl-tRNA reductase: hemA (KQS_00690).
(3) (S)-4-Amino-5-oxopentanoate <=> 5-Aminolevulinate. 5-Aminolevulinate <=> (S)-4-Amino-5-oxopentanoate (R02272, EC 5.4.3.8). Catalysed by glutamate-1-semialdehyde 2,1-aminomutase: hemL (KQS_10935).
(4) 5-Aminolevulinate <=> Porphobilinogen. 2 5-Aminolevulinate <=> Porphobilinogen + 2 H2O (R00036, EC 4.2.1.24). Catalysed by porphobilinogen synthase: hemB (KQS_00660).
(5) Porphobilinogen <=> Hydroxymethylbilane. 4 Porphobilinogen + H2O <=> Hydroxymethylbilane + 4 Ammonia (R00084, EC 2.5.1.61). Catalysed by hydroxymethylbilane synthase: hemC (KQS_00685).
(6) Hydroxymethylbilane <=> Uroporphyrinogen III. Hydroxymethylbilane <=> Uroporphyrinogen III + H2O (R03165, EC 4.2.1.75). Catalysed by uroporphyrinogen-III synthase: hemD (KQS_00680), KQS_13195.
(7) Uroporphyrinogen III <=> Coproporphyrinogen III. Uroporphyrinogen III <=> Coproporphyrinogen III + 4 CO2 (R03197, EC 4.1.1.37). Catalysed by uroporphyrinogen decarboxylase: hemE (KQS_00675).
(8) Coproporphyrinogen III <=> Protoporphyrinogen IX. Coproporphyrinogen III + Oxygen <=> Protoporphyrinogen IX + 2 CO2 + 2 H2O (R03220, EC 1.3.3.3). Catalysed by coproporphyrinogen III oxidase: hemF (KQS_00670). Alternatively: Coproporphyrinogen III + 2 S-Adenosyl-L-methionine <=> Protoporphyrinogen IX + 2 CO2 + 2 L-Methionine + 2 5'-Deoxyadenosine (R06895, EC 1.3.98.3). Catalysed by oxygen-independent coproporphyrinogen III oxidase: hemN (KQS_05865).
(9) Protoporphyrinogen IX <=> Protoporphyrin. Protoporphyrinogen IX + 3 Acceptor <=> Protoporphyrin + 3 Reduced acceptor (R12605, EC 1.3.99.-). Catalysed by protoporphyrinogen IX oxidase: KQS_00735.
(10) Protoporphyrin <=> Heme. Protoporphyrin + Fe2+ <=> Heme + 2 H+ (R00310, EC 4.98.1.1). Catalysed by protoporphyrin/coproporphyrin ferrochelatase: hemH (KQS_00730).

[Histidine biosynthesis, PRPP => histidine (module M00026, complete in this genome)]
(1) 5-Phospho-alpha-D-ribose 1-diphosphate <=> 1-(5-Phospho-D-ribosyl)-ATP. 1-(5-Phospho-D-ribosyl)-ATP + Diphosphate <=> ATP + 5-Phospho-alpha-D-ribose 1-diphosphate (R01071, EC 2.4.2.17). Catalysed by ATP phosphoribosyltransferase: hisG (KQS_06990).
(2) 1-(5-Phospho-D-ribosyl)-ATP <=> Phosphoribosyl-AMP. 1-(5-Phospho-D-ribosyl)-ATP + H2O <=> Phosphoribosyl-AMP + Diphosphate (R04035, EC 3.6.1.31). Catalysed by phosphoribosyl-AMP cyclohydrolase / phosphoribosyl-ATP pyrophosphohydrolase: hisIE (KQS_06955).
(3) Phosphoribosyl-AMP <=> 5-(5-Phospho-D-ribosylaminoformimino)-1-(5-phosphoribosyl)-imidazole-4-carboxamide. Phosphoribosyl-AMP + H2O <=> 5-(5-Phospho-D-ribosylaminoformimino)-1-(5-phosphoribosyl)-imidazole-4-carboxamide (R04037, EC 3.5.4.19). Catalysed by phosphoribosyl-AMP cyclohydrolase / phosphoribosyl-ATP pyrophosphohydrolase: hisIE.
(4) 5-(5-Phospho-D-ribosylaminoformimino)-1-(5-phosphoribosyl)-imidazole-4-carboxamide <=> N-(5'-Phospho-D-1'-ribulosylformimino)-5-amino-1-(5''-phospho-D-ribosyl)-4-imidazolecarboxamide (R04640, EC 5.3.1.16). Catalysed by phosphoribosylformimino-5-aminoimidazole carboxamide ribotide isomerase: hisA (KQS_06965).
(5) N-(5'-Phospho-D-1'-ribulosylformimino)-5-amino-1-(5''-phospho-D-ribosyl)-4-imidazolecarboxamide <=> D-erythro-1-(Imidazol-4-yl)glycerol 3-phosphate. N-(5'-Phospho-D-1'-ribulosylformimino)-5-amino-1-(5''-phospho-D-ribosyl)-4-imidazolecarboxamide + L-Glutamine <=> D-erythro-1-(Imidazol-4-yl)glycerol 3-phosphate + 1-(5'-Phosphoribosyl)-5-amino-4-imidazolecarboxamide + L-Glutamate (R04558, EC 4.3.2.10). Catalysed by imidazole glycerol-phosphate synthase subunit HisF: hisF (KQS_06960); imidazole glycerol-phosphate synthase subunit HisH: hisH (KQS_06970).
(6) D-erythro-1-(Imidazol-4-yl)glycerol 3-phosphate <=> 3-(Imidazol-4-yl)-2-oxopropyl phosphate. D-erythro-1-(Imidazol-4-yl)glycerol 3-phosphate <=> 3-(Imidazol-4-yl)-2-oxopropyl phosphate + H2O (R03457, EC 4.2.1.19). Catalysed by imidazoleglycerol-phosphate dehydratase / histidinol-phosphatase: hisB (KQS_06975).
(7) 3-(Imidazol-4-yl)-2-oxopropyl phosphate <=> L-Histidinol phosphate. L-Histidinol phosphate + 2-Oxoglutarate <=> 3-(Imidazol-4-yl)-2-oxopropyl phosphate + L-Glutamate (R03243, EC 2.6.1.9). Catalysed by histidinol-phosphate aminotransferase: hisC (KQS_06980).
(8) L-Histidinol phosphate <=> L-Histidinol. L-Histidinol phosphate + H2O <=> L-Histidinol + Orthophosphate (R03013, EC 3.1.3.15). Catalysed by imidazoleglycerol-phosphate dehydratase / histidinol-phosphatase: hisB.
(9) L-Histidinol <=> L-Histidinal. L-Histidinol + NAD+ <=> L-Histidinal + NADH + H+ (R03012, EC 1.1.1.23). Catalysed by histidinol dehydrogenase: hisD (KQS_06985).
(10) L-Histidinal <=> L-Histidine. L-Histidinal + H2O + NAD+ <=> L-Histidine + NADH + H+ (R01163, EC 1.1.1.23). Catalysed by histidinol dehydrogenase: hisD.

[Deoxyribonucleotide biosynthesis, ADP/GDP/CDP/UDP => dATP/dGTP/dCTP/dUTP (module M00053, complete in this genome)]
(1) ADP <=> dADP. dADP + Thioredoxin disulfide + H2O <=> Thioredoxin + ADP (R02017, EC 1.17.4.1). Catalysed by ribonucleoside-diphosphate reductase alpha chain: nrdA (KQS_12085); ribonucleoside-diphosphate reductase beta chain: nrdB (KQS_12090).
(2) dADP <=> dATP. ATP + dADP <=> ADP + dATP (R01137, EC 2.7.4.6). Catalysed by nucleoside-diphosphate kinase: ndk (KQS_09760).
(3) New starting compound: GDP <=> dGDP. dGDP + Thioredoxin disulfide + H2O <=> GDP + Thioredoxin (R02019, EC 1.17.4.1). Catalysed by ribonucleoside-diphosphate reductase alpha chain: nrdA; ribonucleoside-diphosphate reductase beta chain: nrdB.
(4) dGDP <=> dGTP. ATP + dGDP <=> ADP + dGTP (R01857, EC 2.7.4.6). Catalysed by nucleoside-diphosphate kinase: ndk.
(5) New starting compound: CDP <=> dCDP. dCDP + Thioredoxin disulfide + H2O <=> Thioredoxin + CDP (R02024, EC 1.17.4.1). Catalysed by ribonucleoside-diphosphate reductase alpha chain: nrdA; ribonucleoside-diphosphate reductase beta chain: nrdB.
(6) dCDP <=> dCTP. ATP + dCDP <=> ADP + dCTP (R02326, EC 2.7.4.6). Catalysed by nucleoside-diphosphate kinase: ndk.
(7) New starting compound: UDP <=> dUDP. dUDP + Thioredoxin disulfide + H2O <=> Thioredoxin + UDP (R02018, EC 1.17.4.1). Catalysed by ribonucleoside-diphosphate reductase alpha chain: nrdA; ribonucleoside-diphosphate reductase beta chain: nrdB.
(8) dUDP <=> dUTP. ATP + dUDP <=> ADP + dUTP (R02331, EC 2.7.4.6). Catalysed by nucleoside-diphosphate kinase: ndk.

[Gluconeogenesis, oxaloacetate => fructose-6P (module M00003, complete in this genome)]
(1) Oxaloacetate <=> Phosphoenolpyruvate. ATP + Oxaloacetate <=> ADP + Phosphoenolpyruvate + CO2 (R00341, EC 4.1.1.49). Catalysed by phosphoenolpyruvate carboxykinase (ATP): pckA (KQS_13200).
(2) Phosphoenolpyruvate <=> 2-Phospho-D-glycerate. 2-Phospho-D-glycerate <=> Phosphoenolpyruvate + H2O (R00658, EC 4.2.1.11). Catalysed by enolase 1/2/3: eno (KQS_02955).
(3) 2-Phospho-D-glycerate <=> 3-Phospho-D-glycerate (R01518, EC 5.4.2.12). Catalysed by 2,3-bisphosphoglycerate-independent phosphoglycerate mutase: gpmI (KQS_11610).
(4) 3-Phospho-D-glycerate <=> 3-Phospho-D-glyceroyl phosphate. ATP + 3-Phospho-D-glycerate <=> ADP + 3-Phospho-D-glyceroyl phosphate (R01512, EC 2.7.2.3). Catalysed by phosphoglycerate kinase: pgk (KQS_00115).
(5) 3-Phospho-D-glyceroyl phosphate <=> D-Glyceraldehyde 3-phosphate. D-Glyceraldehyde 3-phosphate + Orthophosphate + NAD+ <=> 3-Phospho-D-glyceroyl phosphate + NADH + H+ (R01061, EC 1.2.1.12). Catalysed by glyceraldehyde 3-phosphate dehydrogenase (phosphorylating): gapA3 (KQS_06660), gapA2 (KQS_10220), gapA1 (KQS_10655).
(6) D-Glyceraldehyde 3-phosphate <=> Glycerone phosphate (R01015, EC 5.3.1.1). Catalysed by triosephosphate isomerase (TIM): tpiA (KQS_04050).
(7) Glycerone phosphate + D-Glyceraldehyde 3-phosphate <=> D-Fructose 1,6-bisphosphate. D-Fructose 1,6-bisphosphate <=> Glycerone phosphate + D-Glyceraldehyde 3-phosphate (R01068, EC 4.1.2.13). Catalysed by fructose-bisphosphate aldolase, class II: fbaA (KQS_02395).
(8) D-Fructose 1,6-bisphosphate <=> D-Fructose 6-phosphate. D-Fructose 1,6-bisphosphate + H2O <=> D-Fructose 6-phosphate + Orthophosphate (R00762, EC 3.1.3.11). Catalysed by fructose-1,6-bisphosphatase I: fbp (KQS_12135).

[Tryptophan biosynthesis, chorismate => tryptophan (module M00023, complete in this genome)]
(1) Chorismate <=> Anthranilate. Chorismate + Ammonia <=> Anthranilate + Pyruvate + H2O (R00985, EC 4.1.3.27). Catalysed by anthranilate synthase component I: trpE (KQS_07285); anthranilate synthase component II: pabA (KQS_07280). Alternatively: Chorismate + L-Glutamine <=> Anthranilate + Pyruvate + L-Glutamate (R00986, EC 4.1.3.27). Catalysed by anthranilate synthase component I: trpE; anthranilate synthase component II: pabA.
(2) Anthranilate <=> N-(5-Phospho-D-ribosyl)anthranilate. N-(5-Phospho-D-ribosyl)anthranilate + Diphosphate <=> Anthranilate + 5-Phospho-alpha-D-ribose 1-diphosphate (R01073, EC 2.4.2.18). Catalysed by anthranilate phosphoribosyltransferase: trpD (KQS_07275).
(3) N-(5-Phospho-D-ribosyl)anthranilate <=> 1-(2-Carboxyphenylamino)-1-deoxy-D-ribulose 5-phosphate (R03509, EC 5.3.1.24). Catalysed by phosphoribosylanthranilate isomerase: trpF (KQS_07265).
(4) 1-(2-Carboxyphenylamino)-1-deoxy-D-ribulose 5-phosphate <=> Indoleglycerol phosphate. 1-(2-Carboxyphenylamino)-1-deoxy-D-ribulose 5-phosphate <=> Indoleglycerol phosphate + CO2 + H2O (R03508, EC 4.1.1.48). Catalysed by indole-3-glycerol phosphate synthase: trpC (KQS_07270).
(5) Indoleglycerol phosphate <=> L-Tryptophan. L-Serine + Indoleglycerol phosphate <=> L-Tryptophan + D-Glyceraldehyde 3-phosphate + H2O (R02722, EC 4.2.1.20). Catalysed by tryptophan synthase alpha chain: trpA (KQS_07255); tryptophan synthase beta chain: trpB (KQS_07260).

[Glyoxylate cycle (module M00012, complete in this genome)]
(1) Acetyl-CoA + Oxaloacetate <=> Citrate. Reaction R00351 (gltA), as in step 1 of module M00009.
(2) Citrate <=> cis-Aconitate. Reaction R01325 (acnA, KQS_10250), as in step 2 of module M00009.
(3) cis-Aconitate <=> Isocitrate. Reaction R01900 (acnA, KQS_10250), as in step 2 of module M00009.
(4) Isocitrate <=> Glyoxylate. Isocitrate <=> Succinate + Glyoxylate (R00479, EC 4.1.3.1). Catalysed by isocitrate/methylisocitrate lyase: aceA (KQS_09775).
(5) Acetyl-CoA + Glyoxylate <=> (S)-Malate. (S)-Malate + CoA <=> Acetyl-CoA + H2O + Glyoxylate (R00472, EC 2.3.3.9). Catalysed by malate synthase: aceB (KQS_09770).
(6) (S)-Malate <=> Oxaloacetate. Reaction R00342 (mdh), as in step 10 of module M00009.

[Guanine ribonucleotide biosynthesis, IMP => GDP,GTP (module M00050, complete in this genome)]
(1) IMP <=> Xanthosine 5'-phosphate. IMP + NAD+ + H2O <=> Xanthosine 5'-phosphate + NADH + H+ (R01130, EC 1.1.1.205). Catalysed by IMP dehydrogenase: guaB (KQS_03785).
(2) Xanthosine 5'-phosphate <=> GMP. ATP + Xanthosine 5'-phosphate + Ammonia <=> AMP + Diphosphate + GMP (R01230, EC 6.3.5.2). Catalysed by GMP synthase (glutamine-hydrolysing): guaA (KQS_06495). Alternatively: ATP + Xanthosine 5'-phosphate + L-Glutamine + H2O <=> AMP + Diphosphate + GMP + L-Glutamate (R01231, EC 6.3.5.2). Catalysed by GMP synthase (glutamine-hydrolysing): guaA.
(3) GMP <=> GDP. ATP + GMP <=> ADP + GDP (R00332, EC 2.7.4.8). Catalysed by guanylate kinase: gmk (KQS_09500).
(4) GDP <=> GTP. ATP + GDP <=> ADP + GTP (R00330, EC 2.7.4.6). Catalysed by nucleoside-diphosphate kinase: ndk.

[Pyrimidine ribonucleotide biosynthesis, UMP => UDP/UTP,CDP/CTP (module M00052, complete in this genome)]
(1) UMP <=> UDP. ATP + UMP <=> ADP + UDP (R00158, EC 2.7.4.22). Catalysed by uridylate kinase: pyrH (KQS_13345).
(2) UDP <=> UTP. ATP + UDP <=> ADP + UTP (R00156, EC 2.7.4.6). Catalysed by nucleoside-diphosphate kinase: ndk.
(3) UTP <=> CTP. ATP + UTP + Ammonia <=> ADP + Orthophosphate + CTP (R00571, EC 6.3.4.2). Catalysed by CTP synthase: pyrG (KQS_06515). Alternatively: ATP + UTP + L-Glutamine + H2O <=> ADP + Orthophosphate + CTP + L-Glutamate (R00573, EC 6.3.4.2). Catalysed by CTP synthase: pyrG.
(4) CTP <=> CDP. ATP + CDP <=> ADP + CTP (R00570, EC 2.7.4.6). Catalysed by nucleoside-diphosphate kinase: ndk.

[Pentose phosphate pathway, non-oxidative phase, fructose-6P => ribose-5P (module M00007, complete in this genome)]
(1) D-Fructose 6-phosphate + D-Glyceraldehyde 3-phosphate <=> D-Erythrose 4-phosphate + D-Xylulose 5-phosphate (R01067, EC 2.2.1.1). Catalysed by transketolase: tktC (KQS_05255), tktA (KQS_05260).
(2) D-Erythrose 4-phosphate + D-Fructose 6-phosphate <=> Sedoheptulose 7-phosphate + D-Glyceraldehyde 3-phosphate. Sedoheptulose 7-phosphate + D-Glyceraldehyde 3-phosphate <=> D-Erythrose 4-phosphate + D-Fructose 6-phosphate (R08575, EC 2.2.1.2). Catalysed by transaldolase: tal (KQS_06110).
